Metabolic pathways - Verticillium dahliae (part 3 of 9)
KEGG pathway vda01100
Organism: Verticillium dahliae (Eukaryotes > Fungi > Ascomycetes > Sordariomycetes)
Projected from a reference pathway through KEGG orthologs, so not all of it need apply to this organism.

Galacturonate degradation, fungi, galacturonate => glycerol (module M00630, complete in this genome):
(1) D-Galacturonate <=> L-Galactonate. L-Galactonate + NADP+ <=> D-Galacturonate + NADPH + H+ (R07676, EC 1.1.1.365, 1.1.1.-). Catalysed by D-galacturonate reductase: VDAG_08495; D-galacturonate reductase: VDAG_04951. Alternatively: L-Galactonate + NAD+ <=> D-Galacturonate + NADH + H+ (R10565, EC 1.1.1.-). Catalysed by D-galacturonate reductase: VDAG_08495.
(2) L-Galactonate <=> 2-Dehydro-3-deoxy-L-galactonate. L-Galactonate <=> 2-Dehydro-3-deoxy-L-galactonate + H2O (R10532, EC 4.2.1.146). Catalysed by L-galactonate dehydratase: VDAG_10081.
(3) 2-Dehydro-3-deoxy-L-galactonate <=> L-Glyceraldehyde. 2-Dehydro-3-deoxy-L-galactonate <=> Pyruvate + L-Glyceraldehyde (R10550, EC 4.1.2.54). Catalysed by L-threo-3-deoxy-hexylosonate aldolase: VDAG_08496.
(4) L-Glyceraldehyde <=> Glycerol. L-Glyceraldehyde + NADPH + H+ <=> Glycerol + NADP+ (R10563, EC 1.1.1.372). Catalysed by L-glyceraldehyde reductase: VDAG_03683, VDAG_07810.

N-glycan precursor trimming (module M00073, complete in this genome):
(1) (Glc)3 (GlcNAc)2 (Man)9 (Asn)1 <=> (Glc)2 (GlcNAc)2 (Man)9 (Asn)1. H2O + G00009 <=> beta-D-Glucose + G00171 (R05979, EC 3.2.1.106). Catalysed by mannosyl-oligosaccharide glucosidase: VDAG_08395.
(2) (Glc)2 (GlcNAc)2 (Man)9 (Asn)1 <=> (Glc)1 (GlcNAc)2 (Man)9 (Asn)1. H2O + G00171 <=> D-Glucose + G00010 (R05980, EC 3.2.1.207). Catalysed by mannosyl-oligosaccharide alpha-1,3-glucosidase: VDAG_09389.
(3) (Glc)1 (GlcNAc)2 (Man)9 (Asn)1 <=> (GlcNAc)2 (Man)9 (Asn)1. H2O + G00010 <=> D-Glucose + G00011 (R05981, EC 3.2.1.207). Catalysed by mannosyl-oligosaccharide alpha-1,3-glucosidase: VDAG_09389.
(4) (GlcNAc)2 (Man)9 (Asn)1 <=> (GlcNAc)2 (Man)8 (Asn)1. H2O + G00011 <=> D-Mannose + G10694 (R06722, EC 3.2.1.209). Catalysed by endoplasmic reticulum Man9GlcNAc2 1,2-alpha-mannosidase: VDAG_03184.
(5) (GlcNAc)2 (Man)8 (Asn)1 <=> (GlcNAc)2 (Man)5 (Asn)1. G10694 + 3 H2O <=> G00012 + 3 D-Mannose (R12479, EC 3.2.1.113). Catalysed by mannosyl-oligosaccharide alpha-1,2-mannosidase: VDAG_00273, VDAG_00873, VDAG_03408, VDAG_06072, VDAG_09569.

GABA (gamma-Aminobutyrate) shunt (module M00027, complete in this genome):
(1) L-Glutamate <=> 4-Aminobutanoate. L-Glutamate <=> 4-Aminobutanoate + CO2 (R00261, EC 4.1.1.15). Catalysed by glutamate decarboxylase: VDAG_01819, VDAG_02259, VDAG_08189.
(2) 4-Aminobutanoate <=> Succinate semialdehyde. 4-Aminobutanoate + 2-Oxoglutarate <=> Succinate semialdehyde + L-Glutamate (R01648, EC 2.6.1.19). Catalysed by 4-aminobutyrate aminotransferase / (S)-3-amino-2-methylpropionate transaminase: VDAG_04571, VDAG_06397.
(3) Succinate semialdehyde <=> Succinate. Succinate semialdehyde + NAD+ + H2O <=> Succinate + NADH + H+ (R00713, EC 1.2.1.16). Catalysed by succinate-semialdehyde dehydrogenase / glutarate-semialdehyde dehydrogenase: VDAG_03345, VDAG_04572, VDAG_04672, VDAG_06863. Alternatively: Succinate semialdehyde + NADP+ + H2O <=> Succinate + NADPH + H+ (R00714, EC 1.2.1.16, 1.2.1.79). Catalysed by succinate-semialdehyde dehydrogenase / glutarate-semialdehyde dehydrogenase: VDAG_03345, VDAG_04572, VDAG_04672, VDAG_06863.

Adenine ribonucleotide biosynthesis, IMP => ADP,ATP (module M00049, complete in this genome):
(1) IMP <=> N6-(1,2-Dicarboxyethyl)-AMP. GTP + IMP + L-Aspartate <=> GDP + Orthophosphate + N6-(1,2-Dicarboxyethyl)-AMP (R01135, EC 6.3.4.4). Catalysed by adenylosuccinate synthase: VDAG_04280.
(2) N6-(1,2-Dicarboxyethyl)-AMP <=> AMP. N6-(1,2-Dicarboxyethyl)-AMP <=> Fumarate + AMP (R01083, EC 4.3.2.2). Catalysed by adenylosuccinate lyase: VDAG_05582.
(3) AMP => ADP. ATP + AMP <=> 2 ADP (R00127, EC 2.7.4.3). Catalysed by adenylate kinase: VDAG_01229; adenylate kinase: VDAG_08302. Alternatively: Nucleoside triphosphate + AMP <=> NDP + ADP (R00333, EC 2.7.4.10). Catalysed by nucleoside-triphosphate--adenylate kinase: VDAG_01040.
(4) ADP <=> ATP. ATP + NDP <=> ADP + Nucleoside triphosphate (R00331, EC 2.7.4.6). Catalysed by nucleoside-diphosphate kinase: VDAG_09390.

Formaldehyde assimilation, xylulose monophosphate pathway (module M00344, complete in this genome):
(1) Formaldehyde <=> Glycerone. D-Xylulose 5-phosphate + Formaldehyde <=> D-Glyceraldehyde 3-phosphate + Glycerone (R01440, EC 2.2.1.3). Catalysed by dihydroxyacetone synthase: VDAG_00766.
(2) Glycerone <=> Glycerone phosphate. ATP + Glycerone <=> ADP + Glycerone phosphate (R01011, EC 2.7.1.29). Catalysed by triose/dihydroxyacetone kinase / FAD-AMP lyase (cyclizing): VDAG_09239, VDAG_09331, VDAG_09648.
(3) Glycerone phosphate <=> D-Fructose 1,6-bisphosphate. Reaction R01068 (VDAG_07429, VDAG_07560), as in step 4 of module M00001.
(4) D-Fructose 1,6-bisphosphate <=> D-Fructose 6-phosphate. Reaction R00762 (VDAG_10101), as in step 8 of module M00003.

Assimilatory sulfate reduction, sulfate => H2S (module M00176, complete in this genome):
(1) Sulfate <=> Adenylyl sulfate. ATP + Sulfate <=> Diphosphate + Adenylyl sulfate (R00529, EC 2.7.7.4). Catalysed by sulfate adenylyltransferase: VDAG_02457.
(2) Adenylyl sulfate <=> 3'-Phosphoadenylyl sulfate. ATP + Adenylyl sulfate <=> ADP + 3'-Phosphoadenylyl sulfate (R00509, EC 2.7.1.25). Catalysed by adenylylsulfate kinase: VDAG_02995.
(3) 3'-Phosphoadenylyl sulfate <=> Sulfite. Thioredoxin + 3'-Phosphoadenylyl sulfate <=> Thioredoxin disulfide + Sulfite + Adenosine 3',5'-bisphosphate (R02021, EC 1.8.4.8). Catalysed by phosphoadenosine phosphosulfate reductase: VDAG_05001.
(4) Sulfite <=> Hydrogen sulfide. Hydrogen sulfide + 3 NADP+ + 3 H2O <=> Sulfite + 3 NADPH + 3 H+ (R00858, EC 1.8.1.2). Catalysed by sulfite reductase (NADPH) flavoprotein alpha-component: VDAG_05495; sulfite reductase (NADPH) hemoprotein beta-component: VDAG_10158.

Glycine cleavage system (module M00621, complete in this genome):
(1) Glycine + Lipoylprotein <=> [Protein]-S8-aminomethyldihydrolipoyllysine + CO2 (R03425, EC 1.4.4.2). Catalysed by glycine cleavage system P protein (glycine dehydrogenase): VDAG_02727.
(2) [Protein]-S8-aminomethyldihydrolipoyllysine + Tetrahydrofolate <=> Dihydrolipoylprotein + 5,10-Methylenetetrahydrofolate + Ammonia (R04125, EC 2.1.2.10). Catalysed by glycine cleavage system T protein (aminomethyltransferase): VDAG_08790.
(3) Dihydrolipoylprotein <=> Lipoylprotein. Dihydrolipoylprotein + NAD+ <=> Lipoylprotein + NADH + H+ (R03815, EC 1.8.1.4). Catalysed by dihydrolipoyl dehydrogenase: VDAG_09433.
(4) From the substrate of step 2: Glycine + Tetrahydrofolate <=> Ammonia + 5,10-Methylenetetrahydrofolate. Glycine + Tetrahydrofolate + NAD+ <=> 5,10-Methylenetetrahydrofolate + Ammonia + CO2 + NADH + H+ (R01221, EC 1.4.1.27). Catalysed by glycine cleavage system P protein (glycine dehydrogenase): VDAG_02727; dihydrolipoyl dehydrogenase: VDAG_09433; glycine cleavage system T protein (aminomethyltransferase): VDAG_08790.

Galactose degradation, Leloir pathway, galactose => alpha-D-glucose-1P (module M00632, complete in this genome):
(1) D-Galactose <=> alpha-D-Galactose (R10619, EC 5.1.3.3). Catalysed by aldose 1-epimerase: VDAG_03992, VDAG_04763, VDAG_06934.
(2) alpha-D-Galactose <=> alpha-D-Galactose 1-phosphate. ATP + alpha-D-Galactose <=> ADP + alpha-D-Galactose 1-phosphate (R01092, EC 2.7.1.6). Catalysed by galactokinase: VDAG_03557.
(3) alpha-D-Galactose 1-phosphate + UDP-glucose <=> UDP-alpha-D-galactose + D-Glucose 1-phosphate. UDP-glucose + alpha-D-Galactose 1-phosphate <=> D-Glucose 1-phosphate + UDP-alpha-D-galactose (R00955, EC 2.7.7.12). Catalysed by UDPglucose--hexose-1-phosphate uridylyltransferase: VDAG_00745.
(4) UDP-alpha-D-galactose <=> UDP-glucose. UDP-glucose <=> UDP-alpha-D-galactose (R00291, EC 5.1.3.2). Catalysed by UDP-glucose 4-epimerase: VDAG_07994, VDAG_08040.

Assimilatory nitrate reduction, nitrate => ammonia (module M00531, complete in this genome):
(1) Nitrate <=> Nitrite. Nitrite + NAD+ + H2O <=> Nitrate + NADH + H+ (R00794, EC 1.7.1.1, 1.7.1.2). Catalysed by nitrate reductase (NAD(P)H): VDAG_00378, VDAG_05123. Alternatively: Nitrite + NADP+ + H2O <=> Nitrate + NADPH + H+ (R00796, EC 1.7.1.2, 1.7.1.3). Catalysed by nitrate reductase (NAD(P)H): VDAG_00378, VDAG_05123.
(2) Nitrite <=> Ammonia. Ammonia + 3 NAD+ + 2 H2O <=> Nitrite + 3 NADH + 3 H+ (R00787, EC 1.7.1.4). Catalysed by nitrite reductase (NAD(P)H): VDAG_01561. Alternatively: Ammonia + 3 NADP+ + 2 H2O <=> Nitrite + 3 NADPH + 3 H+ (R00789, EC 1.7.1.4). Catalysed by nitrite reductase (NAD(P)H): VDAG_01561.

Leucine biosynthesis, 2-oxoisovalerate => 2-oxoisocaproate (module M00432, complete in this genome):
(1) 3-Methyl-2-oxobutanoic acid + Acetyl-CoA <=> alpha-Isopropylmalate. alpha-Isopropylmalate + CoA <=> Acetyl-CoA + 3-Methyl-2-oxobutanoic acid + H2O (R01213, EC 2.3.3.13). Catalysed by 2-isopropylmalate synthase: VDAG_03299.
(2) alpha-Isopropylmalate => (2R,3S)-3-Isopropylmalate. alpha-Isopropylmalate <=> 2-Isopropylmaleate + H2O (R03968, EC 4.2.1.33). Catalysed by 3-isopropylmalate dehydratase: VDAG_00564. Then: (2R,3S)-3-Isopropylmalate <=> 2-Isopropylmaleate + H2O (R04001, EC 4.2.1.33). Catalysed by 3-isopropylmalate dehydratase: VDAG_00564.
(3) (2R,3S)-3-Isopropylmalate <=> 4-Methyl-2-oxopentanoate. (2R,3S)-3-Isopropylmalate + NAD+ <=> (2S)-2-Isopropyl-3-oxosuccinate + NADH + H+ (R04426, EC 1.1.1.85). Catalysed by 3-isopropylmalate dehydrogenase: VDAG_05325, VDAG_06467. Then: 4-Methyl-2-oxopentanoate + CO2 <=> (2S)-2-Isopropyl-3-oxosuccinate (R01652). Non-enzymatic.

Fatty acid biosynthesis, initiation (module M00082, complete in this genome):
(1) Acetyl-CoA <=> Malonyl-CoA. ATP + Acetyl-CoA + HCO3- <=> ADP + Orthophosphate + Malonyl-CoA (R00742, EC 6.4.1.2). Catalysed by acetyl-CoA carboxylase / biotin carboxylase 1: VDAG_03674.
(2) Malonyl-CoA <=> Malonyl-[acyl-carrier protein]. Malonyl-CoA + Acyl-carrier protein <=> CoA + Malonyl-[acyl-carrier protein] (R01626, EC 2.3.1.39, 2.3.1.86). Catalysed by [acyl-carrier-protein] S-malonyltransferase: VDAG_08542; fatty acid synthase subunit beta, fungi type: VDAG_00631.
(3) From the substrate of step 1: Acetyl-CoA <=> Acetyl-[acyl-carrier protein]. Acetyl-CoA + Acyl-carrier protein <=> CoA + Acetyl-[acyl-carrier protein] (R01624, EC 2.3.1.86). Catalysed by fatty acid synthase subunit beta, fungi type: VDAG_00631.
(4) Acetyl-[acyl-carrier protein] + Malonyl-[acyl-carrier protein] <=> Acetoacetyl-[acp]. Reaction R04355 (VDAG_00632, VDAG_06409), as in step 1 of module M00083.

Triacylglycerol biosynthesis (module M00089, complete in this genome):
(1) sn-Glycerol 3-phosphate <=> 1-Acyl-sn-glycerol 3-phosphate. sn-Glycerol 3-phosphate + Acyl-CoA <=> 1-Acyl-sn-glycerol 3-phosphate + CoA (R00851, EC 2.3.1.15). Catalysed by glycerol-3-phosphate O-acyltransferase / dihydroxyacetone phosphate acyltransferase: VDAG_01540.
(2) 1-Acyl-sn-glycerol 3-phosphate <=> Phosphatidate. Phosphatidate + CoA <=> 1-Acyl-sn-glycerol 3-phosphate + Acyl-CoA (R02241, EC 2.3.1.51). Catalysed by lysophosphatidate acyltransferase: VDAG_09772; lysophospholipid acyltransferase: VDAG_06289; TAG lipase / steryl ester hydrolase / phospholipase A2 / LPA acyltransferase: VDAG_06760; 1-acylglycerol-3-phosphate O-acyltransferase: VDAG_04621, VDAG_09171.
(3) Phosphatidate <=> 1,2-Diacyl-sn-glycerol. Phosphatidate + H2O <=> 1,2-Diacyl-sn-glycerol + Orthophosphate (R02239, EC 3.1.3.4). Catalysed by phosphatidate phosphatase LPIN: VDAG_06873.
(4) 1,2-Diacyl-sn-glycerol <=> Triacylglycerol. Triacylglycerol + CoA <=> 1,2-Diacyl-sn-glycerol + Acyl-CoA (R02251, EC 2.3.1.20). Catalysed by diacylglycerol O-acyltransferase 1: VDAG_06444.

UDP-GlcNAc biosynthesis, eukaryotes, Fru-6P => UDP-GlcNAc (module M00892, complete in this genome):
(1) D-Fructose 6-phosphate <=> D-Glucosamine 6-phosphate. L-Glutamine + D-Fructose 6-phosphate <=> L-Glutamate + D-Glucosamine 6-phosphate (R00768, EC 2.6.1.16). Catalysed by glutamine---fructose-6-phosphate transaminase (isomerizing): VDAG_04272.
(2) D-Glucosamine 6-phosphate <=> N-Acetyl-D-glucosamine 6-phosphate. Acetyl-CoA + D-Glucosamine 6-phosphate <=> CoA + N-Acetyl-D-glucosamine 6-phosphate (R02058, EC 2.3.1.4). Catalysed by glucosamine-phosphate N-acetyltransferase: VDAG_04955.
(3) N-Acetyl-D-glucosamine 6-phosphate <=> N-Acetyl-alpha-D-glucosamine 1-phosphate (R08193, EC 5.4.2.3). Catalysed by phosphoacetylglucosamine mutase: VDAG_03196.
(4) N-Acetyl-alpha-D-glucosamine 1-phosphate <=> UDP-N-acetyl-alpha-D-glucosamine. UTP + N-Acetyl-alpha-D-glucosamine 1-phosphate <=> Diphosphate + UDP-N-acetyl-alpha-D-glucosamine (R00416, EC 2.7.7.23). Catalysed by UDP-N-acetylglucosamine/UDP-N-acetylgalactosamine diphosphorylase: VDAG_06880.

Neurosporaxanthin biosynthesis, fungi, lycopene => neurosporaxanthin (module M01042, complete in this genome):
(1) Lycopene <=> 3,4-Dehydrolycopene. Lycopene + Reduced acceptor + Oxygen <=> 3,4-Dehydrolycopene + Acceptor + H2O (R07518, EC 1.3.99.30). Catalysed by phytoene desaturase (3,4-didehydrolycopene-forming): VDAG_00320.
(2) 3,4-Dehydrolycopene <=> Torulene (R10508, EC 5.5.1.19). Catalysed by 15-cis-phytoene synthase / lycopene beta-cyclase: VDAG_00319.
(3) Torulene <=> 4'-Apo-beta,psi-caroten-4'-al. Torulene + Oxygen <=> 4'-Apo-beta,psi-caroten-4'-al + 3-Methyl-2-butenal (R09782, EC 1.13.11.59). Catalysed by torulene dioxygenase: VDAG_06707, VDAG_09324.
(4) 4'-Apo-beta,psi-caroten-4'-al <=> Neurosporaxanthin. 4'-Apo-beta,psi-caroten-4'-al + NAD+ + H2O <=> Neurosporaxanthin + NADH + H+ (R09783, EC 1.2.1.82). Catalysed by beta-apo-4'-carotenal oxygenase: VDAG_01487.

Serine biosynthesis, glycerate-3P => serine (module M00020, complete in this genome):
(1) 3-Phospho-D-glycerate <=> 3-Phosphonooxypyruvate. 3-Phospho-D-glycerate + NAD+ <=> 3-Phosphonooxypyruvate + NADH + H+ (R01513, EC 1.1.1.95). Catalysed by D-3-phosphoglycerate dehydrogenase / 2-oxoglutarate reductase: VDAG_01596, VDAG_08304.
(2) 3-Phosphonooxypyruvate <=> O-Phospho-L-serine. O-Phospho-L-serine + 2-Oxoglutarate <=> 3-Phosphonooxypyruvate + L-Glutamate (R04173, EC 2.6.1.52). Catalysed by phosphoserine aminotransferase: VDAG_08382.
(3) O-Phospho-L-serine <=> L-Serine. O-Phospho-L-serine + H2O <=> L-Serine + Orthophosphate (R00582, EC 3.1.3.3). Catalysed by phosphoserine phosphatase: VDAG_05002.

Proline biosynthesis, glutamate => proline (module M00015, complete in this genome):
(1) L-Glutamate <=> L-Glutamyl 5-phosphate. ATP + L-Glutamate <=> ADP + L-Glutamyl 5-phosphate (R00239, EC 2.7.2.11). Catalysed by glutamate 5-kinase: VDAG_06487.
(2) L-Glutamyl 5-phosphate <=> L-Glutamate 5-semialdehyde. L-Glutamate 5-semialdehyde + Orthophosphate + NADP+ <=> L-Glutamyl 5-phosphate + NADPH + H+ (R03313, EC 1.2.1.41). Catalysed by glutamate-5-semialdehyde dehydrogenase: VDAG_08587.
(3) L-Glutamate 5-semialdehyde <=> (S)-1-Pyrroline-5-carboxylate. L-Glutamate 5-semialdehyde <=> (S)-1-Pyrroline-5-carboxylate + H2O (R03314). Non-enzymatic.
(4) (S)-1-Pyrroline-5-carboxylate <=> L-Proline. L-Proline + NADP+ <=> (S)-1-Pyrroline-5-carboxylate + NADPH + H+ (R01251, EC 1.5.1.2). Catalysed by pyrroline-5-carboxylate reductase: VDAG_03502, VDAG_08110.

Acylglycerol degradation (module M00098, complete in this genome):
(1) Triacylglycerol <=> 1,2-Diacyl-sn-glycerol. Triacylglycerol + H2O <=> 1,2-Diacyl-sn-glycerol + Fatty acid (R02250, EC 3.1.1.3). Catalysed by triacylglycerol lipase: VDAG_01513; TAG lipase / steryl ester hydrolase / phospholipase A2 / LPA acyltransferase: VDAG_06760; TAG lipase / lysophosphatidylethanolamine acyltransferase: VDAG_08693; lipase ATG15: VDAG_03742.
(2) 1,2-Diacyl-sn-glycerol <=> 1-Acylglycerol. 1,2-Diacyl-sn-glycerol + H2O <=> 1-Acylglycerol + Fatty acid (R02687, EC 3.1.1.3). Catalysed by triacylglycerol lipase: VDAG_01513; TAG lipase / steryl ester hydrolase / phospholipase A2 / LPA acyltransferase: VDAG_06760; TAG lipase / lysophosphatidylethanolamine acyltransferase: VDAG_08693; lipase ATG15: VDAG_03742.
(3) 1-Acylglycerol <=> Glycerol. 1-Acylglycerol + H2O <=> Glycerol + Fatty acid (R01351, EC 3.1.1.23). Catalysed by acylglycerol lipase: VDAG_04584; acylglycerol lipase: VDAG_08458.

UDP-Glc biosynthesis, Glc => UDP-Glc (module M00549, complete in this genome):
(1) alpha-D-Glucose <=> alpha-D-Glucose 6-phosphate. Reaction R01786 (VDAG_01913, VDAG_04087, VDAG_05572, VDAG_06161), as in step 1 of module M00001.
(2) alpha-D-Glucose 6-phosphate <=> D-Glucose 1-phosphate. D-Glucose 1-phosphate <=> alpha-D-Glucose 6-phosphate (R00959, EC 5.4.2.2). Catalysed by phosphoglucomutase: VDAG_03328.
(3) D-Glucose 1-phosphate <=> UDP-glucose. UTP + D-Glucose 1-phosphate <=> Diphosphate + UDP-glucose (R00289, EC 2.7.7.9). Catalysed by UTP--glucose-1-phosphate uridylyltransferase: VDAG_03025.

Pectin degradation (module M00081, complete in this genome):
(1) Pectin <=> Pectate. Pectin + n H2O <=> n Methanol + Pectate (R02362, EC 3.1.1.11). Catalysed by pectinesterase: VDAG_05799, VDAG_07881.
(2) Pectate <=> Digalacturonate. Pectate + H2O <=> Digalacturonate + Pectate (R02360, EC 3.2.1.15). Catalysed by polygalacturonase: VDAG_04977.
(3) Digalacturonate <=> D-Galacturonate. Digalacturonate + H2O <=> 2 D-Galacturonate (R07413, EC 3.2.1.67). Catalysed by galacturan 1,4-alpha-galacturonidase: VDAG_00768, VDAG_01781, VDAG_02879, VDAG_03463, VDAG_05992, VDAG_07608, VDAG_08097, VDAG_08098.

Phosphatidylcholine (PC) biosynthesis, PE => PC (module M00091, complete in this genome):
(1) Phosphatidylethanolamine <=> Phosphatidyl-N-methylethanolamine. S-Adenosyl-L-methionine + Phosphatidylethanolamine <=> S-Adenosyl-L-homocysteine + Phosphatidyl-N-methylethanolamine (R02056, EC 2.1.1.17). Catalysed by phosphatidylethanolamine/phosphatidyl-N-methylethanolamine N-methyltransferase: VDAG_05603; phosphatidylethanolamine N-methyltransferase: VDAG_00428.
(2) Phosphatidyl-N-methylethanolamine <=> Phosphatidyl-N-dimethylethanolamine. S-Adenosyl-L-methionine + Phosphatidyl-N-methylethanolamine <=> S-Adenosyl-L-homocysteine + Phosphatidyl-N-dimethylethanolamine (R03424, EC 2.1.1.71). Catalysed by phosphatidylethanolamine/phosphatidyl-N-methylethanolamine N-methyltransferase: VDAG_05603.
(3) Phosphatidyl-N-dimethylethanolamine <=> Phosphatidylcholine. S-Adenosyl-L-methionine + Phosphatidyl-N-dimethylethanolamine <=> S-Adenosyl-L-homocysteine + Phosphatidylcholine (R01320, EC 2.1.1.71). Catalysed by phosphatidylethanolamine/phosphatidyl-N-methylethanolamine N-methyltransferase: VDAG_05603.

Phosphatidylethanolamine (PE) biosynthesis, ethanolamine => PE (module M00092, complete in this genome):
(1) Ethanolamine <=> Ethanolamine phosphate. ATP + Ethanolamine <=> ADP + Ethanolamine phosphate (R01468, EC 2.7.1.82). Catalysed by ethanolamine kinase: VDAG_08821.
(2) Ethanolamine phosphate <=> CDP-ethanolamine. CTP + Ethanolamine phosphate <=> Diphosphate + CDP-ethanolamine (R02038, EC 2.7.7.14). Catalysed by ethanolamine-phosphate cytidylyltransferase: VDAG_01846.
(3) CDP-ethanolamine <=> Phosphatidylethanolamine. CDP-ethanolamine + 1,2-Diacyl-sn-glycerol <=> CMP + Phosphatidylethanolamine (R02057, EC 2.7.8.1). Catalysed by ethanolaminephosphotransferase: VDAG_01052, VDAG_02561.

Phosphatidylethanolamine (PE) biosynthesis, PA => PS => PE (module M00093, complete in this genome):
(1) Phosphatidate <=> CDP-diacylglycerol. CTP + Phosphatidate <=> Diphosphate + CDP-diacylglycerol (R01799, EC 2.7.7.41). Catalysed by phosphatidate cytidylyltransferase: VDAG_08242.
(2) CDP-diacylglycerol <=> Phosphatidylserine. CDP-diacylglycerol + L-Serine <=> CMP + Phosphatidylserine (R01800, EC 2.7.8.8). Catalysed by CDP-diacylglycerol---serine O-phosphatidyltransferase: VDAG_09448.
(3) Phosphatidylserine <=> Phosphatidylethanolamine. Phosphatidylserine <=> Phosphatidylethanolamine + CO2 (R02055, EC 4.1.1.65). Catalysed by phosphatidylserine decarboxylase: VDAG_01502, VDAG_02346, VDAG_04678.

Arginine biosynthesis, ornithine => arginine (module M00844, complete in this genome):
(1) Carbamoyl phosphate + L-Ornithine <=> L-Citrulline. Carbamoyl phosphate + L-Ornithine <=> Orthophosphate + L-Citrulline (R01398, EC 2.1.3.3). Catalysed by ornithine carbamoyltransferase: VDAG_01957.
(2) L-Citrulline + L-Aspartate <=> N-(L-Arginino)succinate. ATP + L-Citrulline + L-Aspartate <=> AMP + Diphosphate + N-(L-Arginino)succinate (R01954, EC 6.3.4.5). Catalysed by argininosuccinate synthase: VDAG_10449.
(3) N-(L-Arginino)succinate <=> L-Arginine + Fumarate. N-(L-Arginino)succinate <=> Fumarate + L-Arginine (R01086, EC 4.3.2.1). Catalysed by argininosuccinate lyase: VDAG_00714.

Glycogen biosynthesis, glucose-1P => glycogen/starch (module M00854, complete in this genome):
(1) D-Glucose 1-phosphate <=> UDP-glucose. Reaction R00289 (VDAG_03025), as in step 3 of module M00549.
(2) UDP-glucose <=> Amylose. UDP-glucose + Amylose <=> UDP + Amylose (R00292, EC 2.4.1.11). Catalysed by glycogen synthase: VDAG_01389; glycogenin: VDAG_04598.
(3) From the substrate of step 1: D-Glucose 1-phosphate <=> ADP-glucose. Reaction R00948. No gene is listed for this step.
(4) ADP-glucose <=> Amylose. Reaction R02421. No gene is listed for this step.
(5) Amylose <=> Starch (R02110, EC 2.4.1.18). Catalysed by 1,4-alpha-glucan branching enzyme: VDAG_10015.

Ergothioneine biosynthesis, fungi, histidine => ergothioneine (module M01061, complete in this genome):
(1) L-Histidine <=> Hercynine. L-Histidine + 3 S-Adenosyl-L-methionine + H+ <=> Hercynine + 3 S-Adenosyl-L-homocysteine (R01169, EC 2.1.1.44). Catalysed by L-histidine Nalpha-methyltransferase / hercynylcysteine S-oxide synthase: VDAG_10242.
(2) Hercynine <=> S-(Hercyn-2-yl)-L-cysteine S-oxide. Hercynine + L-Cysteine + Oxygen <=> S-(Hercyn-2-yl)-L-cysteine S-oxide + H2O (R11014, EC 1.21.3.10). Catalysed by L-histidine Nalpha-methyltransferase / hercynylcysteine S-oxide synthase: VDAG_10242.
(3) S-(Hercyn-2-yl)-L-cysteine S-oxide <=> Ergothioneine. S-(Hercyn-2-yl)-L-cysteine S-oxide + Reduced acceptor <=> Ergothioneine + Pyruvate + Ammonia + Acceptor (R11023, EC 4.4.1.36). Catalysed by hercynylcysteine S-oxide lyase: VDAG_04794, VDAG_08264.

GDP-Man biosynthesis, Man => GDP-Man (module M01015, complete in this genome):
(1) D-Mannose <=> D-Mannose 6-phosphate. ATP + D-Mannose <=> ADP + D-Mannose 6-phosphate (R01326, EC 2.7.1.1). Catalysed by hexokinase: VDAG_01913, VDAG_04087, VDAG_05572, VDAG_06161.
(2) D-Mannose 6-phosphate <=> D-Mannose 1-phosphate (R01818, EC 5.4.2.8). Catalysed by phosphomannomutase: VDAG_04143.
(3) D-Mannose 1-phosphate <=> GDP-mannose. GTP + D-Mannose 1-phosphate <=> Diphosphate + GDP-mannose (R00885, EC 2.7.7.13). Catalysed by mannose-1-phosphate guanylyltransferase: VDAG_05367, VDAG_05601.

Polyamine biosynthesis, arginine => ornithine => putrescine (module M00134, complete in this genome):
(1) L-Arginine <=> L-Ornithine. L-Arginine + H2O <=> L-Ornithine + Urea (R00551, EC 3.5.3.1). Catalysed by arginase: VDAG_02150.
(2) L-Ornithine <=> Putrescine. L-Ornithine <=> Putrescine + CO2 (R00670, EC 4.1.1.17). Catalysed by ornithine decarboxylase: VDAG_01272.

Glutathione biosynthesis, glutamate => glutathione (module M00118, complete in this genome):
(1) L-Glutamate <=> gamma-L-Glutamyl-L-cysteine. ATP + L-Glutamate + L-Cysteine <=> ADP + Orthophosphate + gamma-L-Glutamyl-L-cysteine (R00894, EC 6.3.2.2). Catalysed by glutamate---cysteine ligase catalytic subunit: VDAG_00135; glutamate---cysteine ligase regulatory subunit: VDAG_08546.
(2) gamma-L-Glutamyl-L-cysteine <=> Glutathione. ATP + gamma-L-Glutamyl-L-cysteine + Glycine <=> ADP + Orthophosphate + Glutathione (R00497, EC 6.3.2.3). Catalysed by glutathione synthase: VDAG_06340.

Sphingosine degradation (module M00100, complete in this genome):
(1) Sphingosine <=> Sphingosine 1-phosphate. Sphingosine + ATP <=> Sphingosine 1-phosphate + ADP (R01926, EC 2.7.1.91). Catalysed by sphingosine kinase: VDAG_07821.
(2) Sphingosine 1-phosphate <=> Ethanolamine phosphate. Sphingosine 1-phosphate <=> Ethanolamine phosphate + Hexadecenal (R06516, EC 4.1.2.27). Catalysed by sphinganine-1-phosphate aldolase: VDAG_06941.

Glycogen degradation, glycogen => glucose-6P (module M00855, complete in this genome):
(1) Starch <=> D-Glucose 1-phosphate. Starch + Orthophosphate <=> Amylose + D-Glucose 1-phosphate (R02111, EC 2.4.1.1). Catalysed by glycogen phosphorylase: VDAG_08981; glycogen debranching enzyme: VDAG_10382.
(2) D-Glucose 1-phosphate <=> D-Glucose 6-phosphate (R08639, EC 5.4.2.2). Catalysed by phosphoglucomutase: VDAG_03328.

Lipoic acid biosynthesis, eukaryotes, octanoyl-ACP => dihydrolipoyl-H (module M00882, complete in this genome):
(1) Octanoyl-[acp] <=> [Glycine cleavage system H]-N6-octanoyl-L-lysine. Octanoyl-[acp] + Glycine cleavage system H <=> [Glycine cleavage system H]-N6-octanoyl-L-lysine + Acyl-carrier protein (R12428, EC 2.3.1.181). Catalysed by lipoyl(octanoyl) transferase 2: VDAG_02781.
(2) [Glycine cleavage system H]-N6-octanoyl-L-lysine <=> Dihydrolipoylprotein. [Glycine cleavage system H]-N6-octanoyl-L-lysine + [Fe-S] cluster scaffold protein carrying a [4Fe-4S]2+ cluster + 2 S-Adenosyl-L-methionine + 2 Reduced [2Fe-2S] ferredoxin + 8 H+ <=> Dihydrolipoylprotein + [Fe-S] cluster scaffold protein + 2 Hydrogen sulfide + 4 Fe2+ + 2 L-Methionine + 2 5'-Deoxyadenosine + 2 Oxidized [2Fe-2S] ferredoxin (R12424, EC 2.8.1.8). Catalysed by lipoyl synthase: VDAG_02815.

Ferricrocin biosynthesis, ornithine => ferricrocin (module M01070, complete in this genome):
(1) L-Ornithine <=> N5-Hydroxy-L-ornithine. L-Ornithine + NADPH + H+ + Oxygen <=> N5-Hydroxy-L-ornithine + NADP+ + H2O (R10789, EC 1.14.13.195, 1.14.13.196). Catalysed by L-ornithine N5-monooxygenase: VDAG_05313.
(2) N5-Hydroxy-L-ornithine <=> N5-Acetyl-N5-hydroxy-L-ornithine. N5-Hydroxy-L-ornithine + Acetyl-CoA <=> N5-Acetyl-N5-hydroxy-L-ornithine + CoA (R13749, EC 2.3.1.-). Catalysed by N5-hydroxyornithine acetyltransferase: VDAG_03788.
(3) N5-Acetyl-N5-hydroxy-L-ornithine <=> Ferricrocin. 3 N5-Acetyl-N5-hydroxy-L-ornithine + 2 Glycine + L-Serine <=> Ferricrocin (R13750). Catalysed by ferricrocin synthase: VDAG_05314.

beta-Oxidation (module M00087, partly present):
(1) Palmitoyl-CoA <=> trans-Hexadec-2-enoyl-CoA. Palmitoyl-CoA + FAD <=> trans-Hexadec-2-enoyl-CoA + FADH2 (R01279, EC 1.3.8.7). Catalysed by acyl-CoA dehydrogenase: VDAG_01186, VDAG_03899, VDAG_08463.
(2) trans-Hexadec-2-enoyl-CoA <=> (S)-3-Hydroxyhexadecanoyl-CoA. (S)-3-Hydroxyhexadecanoyl-CoA <=> trans-Hexadec-2-enoyl-CoA + H2O (R04738, EC 4.2.1.17). Catalysed by enoyl-CoA hydratase: VDAG_02910, VDAG_03757, VDAG_07710.
(3) (S)-3-Hydroxyhexadecanoyl-CoA <=> 3-Oxopalmitoyl-CoA. Reaction R04737. No gene is listed for this step.
(4) 3-Oxopalmitoyl-CoA <=> Tetradecanoyl-CoA + Acetyl-CoA. Tetradecanoyl-CoA + Acetyl-CoA <=> CoA + 3-Oxopalmitoyl-CoA (R03991, EC 2.3.1.16). Catalysed by acetyl-CoA acyltransferase 1: VDAG_01631, VDAG_04957, VDAG_08146, VDAG_08250, VDAG_09090.
(5) Tetradecanoyl-CoA <=> trans-Tetradec-2-enoyl-CoA. Tetradecanoyl-CoA + FAD <=> trans-Tetradec-2-enoyl-CoA + FADH2 (R03990, EC 1.3.8.7). Catalysed by acyl-CoA dehydrogenase: VDAG_01186, VDAG_03899, VDAG_08463.
(6) trans-Tetradec-2-enoyl-CoA <=> (S)-3-Hydroxytetradecanoyl-CoA. (S)-3-Hydroxytetradecanoyl-CoA <=> trans-Tetradec-2-enoyl-CoA + H2O (R04740, EC 4.2.1.17). Catalysed by enoyl-CoA hydratase: VDAG_02910, VDAG_03757, VDAG_07710.
(7) (S)-3-Hydroxytetradecanoyl-CoA <=> 3-Oxotetradecanoyl-CoA. Reaction R04739. No gene is listed for this step.
(8) 3-Oxotetradecanoyl-CoA <=> Lauroyl-CoA + Acetyl-CoA. Lauroyl-CoA + Acetyl-CoA <=> CoA + 3-Oxotetradecanoyl-CoA (R03858, EC 2.3.1.16). Catalysed by acetyl-CoA acyltransferase 1: VDAG_01631, VDAG_04957, VDAG_08146, VDAG_08250, VDAG_09090.
(9) Lauroyl-CoA <=> 2-trans-Dodecenoyl-CoA. Lauroyl-CoA + FAD <=> 2-trans-Dodecenoyl-CoA + FADH2 (R03857, EC 1.3.8.7). Catalysed by acyl-CoA dehydrogenase: VDAG_01186, VDAG_03899, VDAG_08463.
(10) 2-trans-Dodecenoyl-CoA <=> (S)-3-Hydroxydodecanoyl-CoA. (S)-3-Hydroxydodecanoyl-CoA <=> 2-trans-Dodecenoyl-CoA + H2O (R04170, EC 4.2.1.17). Catalysed by enoyl-CoA hydratase: VDAG_02910, VDAG_03757, VDAG_07710.
(11) (S)-3-Hydroxydodecanoyl-CoA <=> 3-Oxododecanoyl-CoA. Reaction R04741. No gene is listed for this step.
(12) 3-Oxododecanoyl-CoA <=> Decanoyl-CoA + Acetyl-CoA. Decanoyl-CoA + Acetyl-CoA <=> CoA + 3-Oxododecanoyl-CoA (R04742, EC 2.3.1.16). Catalysed by acetyl-CoA acyltransferase 1: VDAG_01631, VDAG_04957, VDAG_08146, VDAG_08250, VDAG_09090.
(13) Decanoyl-CoA <=> trans-Dec-2-enoyl-CoA. Decanoyl-CoA + FAD <=> trans-Dec-2-enoyl-CoA + FADH2 (R04754, EC 1.3.8.7). Catalysed by acyl-CoA dehydrogenase: VDAG_01186, VDAG_03899, VDAG_08463.
(14) trans-Dec-2-enoyl-CoA <=> (S)-Hydroxydecanoyl-CoA. (S)-Hydroxydecanoyl-CoA <=> trans-Dec-2-enoyl-CoA + H2O (R04744, EC 4.2.1.17). Catalysed by enoyl-CoA hydratase: VDAG_02910, VDAG_03757, VDAG_07710.
(15) (S)-Hydroxydecanoyl-CoA <=> 3-Oxodecanoyl-CoA. Reaction R04743. No gene is listed for this step.
(16) 3-Oxodecanoyl-CoA <=> Octanoyl-CoA + Acetyl-CoA. Octanoyl-CoA + Acetyl-CoA <=> CoA + 3-Oxodecanoyl-CoA (R03778, EC 2.3.1.16). Catalysed by acetyl-CoA acyltransferase 1: VDAG_01631, VDAG_04957, VDAG_08146, VDAG_08250, VDAG_09090.
(17) Octanoyl-CoA <=> trans-Oct-2-enoyl-CoA. Octanoyl-CoA + FAD <=> trans-Oct-2-enoyl-CoA + FADH2 (R03777, EC 1.3.8.7). Catalysed by acyl-CoA dehydrogenase: VDAG_01186, VDAG_03899, VDAG_08463.
(18) trans-Oct-2-enoyl-CoA <=> (S)-3-Hydroxyoctanoyl-CoA. (S)-3-Hydroxyoctanoyl-CoA <=> trans-Oct-2-enoyl-CoA + H2O (R04746, EC 4.2.1.17). Catalysed by enoyl-CoA hydratase: VDAG_02910, VDAG_03757, VDAG_07710.
(19) (S)-3-Hydroxyoctanoyl-CoA <=> 3-Oxooctanoyl-CoA. Reaction R04745. No gene is listed for this step.
(20) 3-Oxooctanoyl-CoA <=> Hexanoyl-CoA + Acetyl-CoA. Hexanoyl-CoA + Acetyl-CoA <=> CoA + 3-Oxooctanoyl-CoA (R04747, EC 2.3.1.16). Catalysed by acetyl-CoA acyltransferase 1: VDAG_01631, VDAG_04957, VDAG_08146, VDAG_08250, VDAG_09090.
(21) Hexanoyl-CoA <=> trans-Hex-2-enoyl-CoA. Hexanoyl-CoA + FAD <=> trans-Hex-2-enoyl-CoA + FADH2 (R04751, EC 1.3.8.5, 1.3.8.7). Catalysed by acyl-CoA dehydrogenase: VDAG_01186, VDAG_03899, VDAG_08463; short-chain 2-methylacyl-CoA dehydrogenase: VDAG_09908.
(22) trans-Hex-2-enoyl-CoA <=> (S)-Hydroxyhexanoyl-CoA. (S)-Hydroxyhexanoyl-CoA <=> trans-Hex-2-enoyl-CoA + H2O (R04749, EC 4.2.1.17). Catalysed by enoyl-CoA hydratase: VDAG_02910, VDAG_03757, VDAG_07710.
(23) (S)-Hydroxyhexanoyl-CoA <=> 3-Oxohexanoyl-CoA. Reaction R04748. No gene is listed for this step.
(24) 3-Oxohexanoyl-CoA <=> Butanoyl-CoA + Acetyl-CoA. Acetyl-CoA + Butanoyl-CoA <=> CoA + 3-Oxohexanoyl-CoA (R01177, EC 2.3.1.16, 2.3.1.9). Catalysed by acetyl-CoA C-acetyltransferase: VDAG_00970, VDAG_09022; acetyl-CoA acyltransferase 1: VDAG_01631, VDAG_04957, VDAG_08146, VDAG_08250, VDAG_09090.
(25) Butanoyl-CoA <=> Crotonoyl-CoA. Butanoyl-CoA + FAD <=> FADH2 + Crotonoyl-CoA (R01175, EC 1.3.8.7). Catalysed by acyl-CoA dehydrogenase: VDAG_01186, VDAG_03899, VDAG_08463; short-chain 2-methylacyl-CoA dehydrogenase: VDAG_09908.
(26) Crotonoyl-CoA <=> (S)-3-Hydroxybutanoyl-CoA. (S)-3-Hydroxybutanoyl-CoA <=> Crotonoyl-CoA + H2O (R03026, EC 4.2.1.17). Catalysed by enoyl-CoA hydratase: VDAG_02910, VDAG_03757, VDAG_07710.
(27) (S)-3-Hydroxybutanoyl-CoA <=> Acetoacetyl-CoA. Reaction R01975. No gene is listed for this step.
(28) Acetoacetyl-CoA <=> Acetyl-CoA. 2 Acetyl-CoA <=> CoA + Acetoacetyl-CoA (R00238, EC 2.3.1.16, 2.3.1.9). Catalysed by acetyl-CoA C-acetyltransferase: VDAG_00970, VDAG_09022; acetyl-CoA acyltransferase 1: VDAG_01631, VDAG_04957, VDAG_08146, VDAG_08250, VDAG_09090.

Cholesterol biosynthesis, FPP => cholesterol (module M00101, partly present):
(1) trans,trans-Farnesyl diphosphate <=> Presqualene diphosphate. Reaction R00702 (VDAG_06011), as in step 1 of module M00102.
(2) Presqualene diphosphate <=> Squalene. Reaction R02872 (VDAG_06011), as in step 2 of module M00102.
(3) Squalene <=> (S)-2,3-Epoxysqualene. Reaction R02874 (VDAG_01934), as in step 3 of module M00102.
(4) (S)-2,3-Epoxysqualene <=> Lanosterol. Reaction R03199 (VDAG_01664, VDAG_09360), as in step 4 of module M00102.
(5) Lanosterol <=> 4,4-Dimethyl-5alpha-cholesta-8,14,24-trien-3beta-ol. Reaction R05640 (VDAG_04380), as in step 5 of module M00102.
(6) 4,4-Dimethyl-5alpha-cholesta-8,14,24-trien-3beta-ol <=> 14-Demethyllanosterol. Reaction R05639 (VDAG_09749), as in step 6 of module M00102.
(7) 14-Demethyllanosterol <=> 4alpha-Methylzymosterol-4-carboxylate. Reaction R07509 (VDAG_08931), as in step 7 of module M00102.
(8) 4alpha-Methylzymosterol-4-carboxylate <=> 3-Keto-4-methylzymosterol. Reaction R07494 (VDAG_04277), as in step 8 of module M00102.
(9) 3-Keto-4-methylzymosterol <=> 4alpha-Methylzymosterol. Reaction R07495 (VDAG_01545), as in step 9 of module M00102.
(10) 4alpha-Methylzymosterol <=> 4alpha-Carboxy-5alpha-cholesta-8,24-dien-3beta-ol. Reaction R12403 (VDAG_08931), as in step 10 of module M00102.
(11) 4alpha-Carboxy-5alpha-cholesta-8,24-dien-3beta-ol <=> Zymosterone. Reaction R12404 (VDAG_04277), as in step 11 of module M00102.
(12) Zymosterone <=> Zymosterol. Reaction R12405 (VDAG_01545), as in step 12 of module M00102.
(13) Zymosterol <=> 5alpha-Cholest-8-en-3beta-ol. Zymosterol + NADPH + H+ <=> 5alpha-Cholest-8-en-3beta-ol + NADP+ (R07498, EC 1.3.1.72). Catalysed by Delta24-sterol reductase: VDAG_07125.
(14) 5alpha-Cholest-8-en-3beta-ol <=> Lathosterol. Lathosterol <=> 5alpha-Cholest-8-en-3beta-ol (R03353, EC 5.3.3.5). Catalysed by cholestenol Delta-isomerase: VDAG_03817, VDAG_05867.
